One subsystem of Path2Models BMID000000140480, a genome-scale metabolic model of Streptococcus suis ST3: 92 reactions and 96 genes.
The model assigns no subsystems; reactions are grouped by the KEGG pathway of their KEGG reaction, so a group may be only a fragment of its pathway. Arrows are two-way because the pipeline did not curate directions.

1. ATP:pyruvate 2-O-phosphotransferase, EC 2.7.1.40
   pyruvate + ATP ⇌ H(+) + ADP + phosphoenolpyruvate  (intracellular)
   Genes: SSUST3_1281 or SSUST3_0975 or MetaCyc_GHXD_1303_MONOMER

2. GTP:pyruvate 2-O-phosphotransferase, EC 2.7.1.40
   H(+) + pyruvate + GTP ⇌ H(+) + GDP(2-) + phosphoenolpyruvate  (intracellular)
   Genes: SSUST3_1281 or SSUST3_0975

3. 2'-Deoxyguanosine 5'-diphosphate:oxidized-thioredoxin 2'-oxidoreductase, EC 1.17.4.1
   thioredoxin + GDP(2-) ⇌ thioredoxin disulfide + H2O + dGDP  (intracellular)
   Genes: SSUST3_1221 or SSUST3_1222 or MetaCyc_GHXD_1243_MONOMER or MetaCyc_GHXD_1244_MONOMER

4. ATP:dGMP phosphotransferase, EC 2.7.4.12, 2.7.4.8
   dGDP + ADP ⇌ ATP + dGMP(2-)  (intracellular)
   Genes: SSUST3_0417

5. 2'-Deoxyguanosine 5'-monophosphate phosphohydrolase, EC 3.1.3.2, 3.1.3.31, 3.1.3.5, 3.1.3.6, 3.6.1.11
   H2O + dGMP(2-) ⇌ 2'-deoxyguanosine + phosphate  (intracellular)
   Genes: SSUST3_1382

6. Deoxyguanosine:orthophosphate ribosyltransferase, EC 2.4.2.1, 2.4.2.4
   guanine + 2-deoxy-alpha-D-ribose 1-phosphate(2-) ⇌ 2'-deoxyguanosine + phosphate  (intracellular)
   Genes: SSUST3_1309 or SSUST3_1310 or MetaCyc_GHXD_1332_MONOMER or MetaCyc_GHXD_1333_MONOMER

7. ATP:deoxyguanosine 5'-phosphotransferase, EC 2.7.1.113, 2.7.1.74
   H(+) + dGMP(2-) + ADP ⇌ ATP + 2'-deoxyguanosine  (intracellular)
   Genes: SSUST3_1382

8. 2'-Deoxyguanosine 5'-triphosphate diphosphohydrolase, EC 3.5.4.25, 3.6.1.-, 3.6.1.19, 3.6.1.23, 3.6.1.55, 3.6.1.56
   H2O + dGTP(3-) ⇌ H(+) + diphosphate(3-) + dGMP(2-)  (intracellular)
   Genes: SSUST3_1550

9. 5-phosphoribosylamine:diphosphate phospho-alpha-D-ribosyltransferase (glutamate-amidating), EC 2.4.2.14
   H2O + L-glutamine zwitterion + 5-phosphoribosyl diphosphate ⇌ diphosphate(3-) + 5-phosphonato-D-ribosylaminium(1-) + L-glutamate  (intracellular)
   Genes: SSUST3_0031 or MetaCyc_GHXD_47_MONOMER or MetaCyc_GHXD_489_MONOMER

10. Xanthosine-5'-phosphate:L-glutamine amido-ligase (AMP-forming), EC 6.3.4.1, 6.3.5.2
   H2O + 5'-xanthylate(2-) + ATP + L-glutamine zwitterion ⇌ 2 H(+) + diphosphate(3-) + GMP(3-) + AMP + L-glutamate  (intracellular)
   Genes: SSUST3_0996 or MetaCyc_GHXD_1022_MONOMER or MetaCyc_GHXD_1974_MONOMER

11. 5'-Phosphoribosylformylglycinamide:L-glutamine amido-ligase (ADP-forming), EC 6.3.5.3
   H2O + ATP + L-glutamine zwitterion + N(2)-formyl-N(1)-(5-phospho-D-ribosyl)glycinamide(2-) ⇌ H(+) + 2-(Formamido)-N1-(5-prime-phosphoribosyl)acetamidine + ADP + L-glutamate + phosphate  (intracellular)
   Genes: SSUST3_0030 or MetaCyc_GHXD_46_MONOMER

12. 2-(Formamido)-N1-(5-phosphoribosyl)acetamidine cyclo-ligase (ADP-forming), EC 6.3.3.1
   H(+) + ATP + 2-(Formamido)-N1-(5-prime-phosphoribosyl)acetamidine ⇌ H(+) + 5-amino-1-(5-phosphonato-D-ribosyl)imidazol-3-ium + ADP + phosphate  (intracellular)
   Genes: SSUST3_0032 or MetaCyc_GHXD_48_MONOMER

13. 5-amino-1-(5-phospho-D-ribosyl)imidazole:carbon-dioxide ligase (ADP-forming), EC 6.3.4.18
   2 H(+) + 5-carboxylatoamino-1-(5-O-phosphonato-D-ribosyl)imidazole(3-) + ADP + phosphate ⇌ ATP + 5-amino-1-(5-phosphonato-D-ribosyl)imidazol-3-ium + bicarbonate  (intracellular)
   Genes: SSUST3_0041

14. 1-(5-phospho-D-ribosyl)-5-amino-4-imidazolecarboxylate carboxy-lyase, EC 4.1.1.21
   2 H(+) + 5-amino-1-(5-phosphonato-D-ribosyl)imidazole-4-carboxylate ⇌ CO(2) + 5-amino-1-(5-phosphonato-D-ribosyl)imidazol-3-ium  (intracellular)
   Genes: MetaCyc_GHXD_56_MONOMER or MetaCyc_GHXD_57_MONOMER

15. ATP:carbamate phosphotransferase, EC 2.7.2.2
   2 H(+) + carbamoyl phosphate(2-) + ADP ⇌ CO(2) + NH4(+) + ATP  (intracellular)
   Genes: SSUST3_0782 or MetaCyc_GHXD_816_MONOMER

16. R04732, EC 4.1.1.-
   H(+) + CO(2) + 4-aminoimidazole ⇌ H(+) + 5-Amino-4-imidazole carboxylate  (intracellular)

17. R04857, EC 3.5.3.-
   H(+) + H(+) + H2O + 4-ureido-5-imidazole carboxylate ⇌ CO(2) + NH4(+) + 5-Amino-4-imidazole carboxylate  (intracellular)

18. Deoxyadenosine aminohydrolase, EC 3.5.4.17, 3.5.4.4
   H(+) + H2O + 2'-deoxyadenosine ⇌ NH4(+) + 2'-deoxyinosine  (intracellular)
   Genes: SSUST3_1287 or MetaCyc_GHXD_1309_MONOMER or MetaCyc_GHXD_1916_MONOMER

19. Deoxyinosine:orthophosphate ribosyltransferase, EC 2.4.2.1, 2.4.2.4
   hypoxanthine + 2-deoxy-alpha-D-ribose 1-phosphate(2-) ⇌ phosphate + 2'-deoxyinosine  (intracellular)
   Genes: SSUST3_1309 or SSUST3_1310 or MetaCyc_GHXD_1332_MONOMER or MetaCyc_GHXD_1333_MONOMER

20. Adenosine aminohydrolase, EC 3.5.4.4
   H(+) + H2O + adenosine ⇌ NH4(+) + inosine  (intracellular)
   Genes: SSUST3_1287 or MetaCyc_GHXD_1309_MONOMER or MetaCyc_GHXD_1916_MONOMER

21. Inosine 5'-monophosphate phosphohydrolase, EC 3.1.3.1, 3.1.3.31, 3.1.3.5
   inosine + phosphate ⇌ IMP(2-) + H2O  (intracellular)
   Genes: SSUST3_1382 or MetaCyc_GHXD_1063_MONOMER or MetaCyc_GHXD_1405_MONOMER

22. IMP:L-aspartate ligase (GDP-forming), EC 6.3.4.4
   H(+) + IMP(2-) + L-aspartate(1-) + GTP ⇌ 2 H(+) + GDP(2-) + N(6)-(1,2-dicarboxylatoethyl)-AMP(4-) + phosphate  (intracellular)
   Genes: SSUST3_1806 or MetaCyc_GHXD_1824_MONOMER

23. N6-(1,2-dicarboxyethyl)AMP AMP-lyase (fumarate-forming), EC 4.3.2.2
   AMP + fumarate(2-) ⇌ N(6)-(1,2-dicarboxylatoethyl)-AMP(4-)  (intracellular)
   Genes: SSUST3_0043 or MetaCyc_GHXD_59_MONOMER

24. ATP:GMP phosphotransferase, EC 2.7.4.8
   H(+) + GMP(3-) + ATP ⇌ GDP(2-) + ADP  (intracellular)
   Genes: SSUST3_0417 or MetaCyc_GHXD_444_MONOMER

25. polyribonucleotide:phosphate guanylyltransferase, EC 2.7.7.8
   A 3'-phosphopolynucleotide + phosphate ⇌ GDP(2-) + A 3'-phosphopolynucleotide  (intracellular)
   Genes: SSUST3_1769

26. polyribonucleotide:phosphate adenylyltransferase, EC 2.7.7.8
   A 3'-phosphopolynucleotide + phosphate ⇌ A 3'-phosphopolynucleotide + ADP  (intracellular)
   Genes: SSUST3_1769

27. ATP:polynucleotide adenylyltransferase, EC 2.7.7.19, 2.7.7.48, 2.7.7.6
   ATP + A 3'-phosphopolynucleotide ⇌ diphosphate(3-) + A 3'-phosphopolynucleotide  (intracellular)
   Genes: SSUST3_0101 or SSUST3_0131 or SSUST3_0132 or SSUST3_0345 or SSUST3_0418

28. GTP:RNA guanylyltransferase (DNA-directed), EC 2.7.7.48, 2.7.7.6
   A 3'-phosphopolynucleotide + GTP ⇌ diphosphate(3-) + A 3'-phosphopolynucleotide  (intracellular)
   Genes: SSUST3_0101 or SSUST3_0131 or SSUST3_0132 or SSUST3_0345 or SSUST3_0418

29. Deoxyadenosine 5'-triphosphate:DNA deoxynucleotidyltransferase (DNA-directed), EC 2.7.7.7
   diphosphate(3-) + DNA ⇌ dATP + DNA  (intracellular)
   Genes: SSUST3_0002 or SSUST3_0604 or SSUST3_0823 or SSUST3_1283 or SSUST3_1384 or SSUST3_1474 or SSUST3_1794

30. 2'-Deoxyadenosine 5'-triphosphate:oxydized-thioredoxin 2'-oxidoreductase, EC 1.17.4.2
   thioredoxin + ATP ⇌ thioredoxin disulfide + H2O + dATP  (intracellular)
   Genes: SSUST3_1949

31. ATP:dADP phosphotransferase, EC 2.7.4.6
   ATP + dADP ⇌ dATP + ADP  (intracellular)
   Genes: SSUST3_0975 or SSUST3_1281 or MetaCyc_GHXD_1001_MONOMER

32. dATP:pyruvate 2-O-phosphotransferase, EC 2.7.1.40
   pyruvate + dATP ⇌ H(+) + dADP + phosphoenolpyruvate  (intracellular)
   Genes: SSUST3_1281 or SSUST3_0975

33. 2'-Deoxyadenosine 5'-diphosphate:oxidized-thioredoxin 2'-oxidoreductase, EC 1.17.4.1
   thioredoxin + ADP ⇌ thioredoxin disulfide + H2O + dADP  (intracellular)
   Genes: SSUST3_1221 or SSUST3_1222

34. ATP:dAMP phosphotransferase, EC 2.7.4.11, 2.7.4.3
   dADP + ADP ⇌ ATP + dAMP  (intracellular)
   Genes: SSUST3_0097

35. 2'-Deoxyadenosine 5'-monophosphate phosphohydrolase, EC 3.1.3.5
   H2O + dAMP ⇌ 2'-deoxyadenosine + phosphate  (intracellular)
   Genes: SSUST3_1382

36. Deoxyadenosine:orthophosphate ribosyltransferase, EC 2.4.2.1, 2.4.2.4
   adenine + 2-deoxy-alpha-D-ribose 1-phosphate(2-) ⇌ 2'-deoxyadenosine + phosphate  (intracellular)
   Genes: SSUST3_1309 or SSUST3_1310 or MetaCyc_GHXD_1332_MONOMER or MetaCyc_GHXD_1333_MONOMER

37. ATP:deoxyadenosine 5'-phosphotransferase, EC 2.7.1.74, 2.7.1.76
   H(+) + dAMP + ADP ⇌ ATP + 2'-deoxyadenosine  (intracellular)
   Genes: SSUST3_1382

38. 2'-Deoxyguanosine 5'-triphosphate:oxydized-thioredoxin 2'-oxidoreductase, EC 1.17.4.2
   thioredoxin + GTP ⇌ thioredoxin disulfide + H2O + dGTP(3-)  (intracellular)
   Genes: SSUST3_1949

39. ATP:dGDP phosphotransferase, EC 2.7.4.6
   H(+) + ATP + dGDP ⇌ dGTP(3-) + ADP  (intracellular)
   Genes: SSUST3_0975 or SSUST3_1281 or MetaCyc_GHXD_1001_MONOMER

40. Deoxyguanosine 5'-triphosphate:DNA deoxynucleotidyltransferase (DNA-directed), EC 2.7.7.7
   diphosphate(3-) + DNA ⇌ dGTP(3-) + DNA  (intracellular)
   Genes: SSUST3_0002 or SSUST3_0604 or SSUST3_0823 or SSUST3_1283 or SSUST3_1384 or SSUST3_1474 or SSUST3_1794

41. dGTP:pyruvate 2-O-phosphotransferase, EC 2.7.1.40
   pyruvate + dGTP(3-) ⇌ H(+) + dGDP + phosphoenolpyruvate  (intracellular)
   Genes: SSUST3_1281 or SSUST3_0975

42. AMP:diphosphate phospho-D-ribosyltransferase, EC 2.4.2.7, 2.4.2.8
   adenine + 5-phosphoribosyl diphosphate ⇌ diphosphate(3-) + AMP  (intracellular)
   Genes: SSUST3_0679 or MetaCyc_GHXD_716_MONOMER

43. Xanthosine-5'-phosphate:ammonia ligase (AMP-forming), EC 6.3.4.1, 6.3.5.2
   2 H(+) + diphosphate(3-) + GMP(3-) + AMP ⇌ NH4(+) + 5'-xanthylate(2-) + ATP  (intracellular)
   Genes: SSUST3_0996 or MetaCyc_GHXD_1022_MONOMER

44. inosine-5'-phosphate:NADP+ oxidoreductase (aminating), EC 1.6.6.8, 1.7.1.7
   2 H(+) + GMP(3-) + NADPH ⇌ IMP(2-) + NH4(+) + NADP(+)  (intracellular)
   Genes: SSUST3_0952 or MetaCyc_GHXD_979_MONOMER

45. IMP:NAD+ oxidoreductase, EC 1.1.1.205
   H(+) + NADH(2-) + 5'-xanthylate(2-) ⇌ IMP(2-) + H2O + NAD(+)  (intracellular)
   Genes: SSUST3_2021 or MetaCyc_GHXD_2040_MONOMER

46. IMP:diphosphate phospho-D-ribosyltransferase, EC 2.4.2.8
   hypoxanthine + 5-phosphoribosyl diphosphate ⇌ diphosphate(3-) + IMP(2-)  (intracellular)
   Genes: SSUST3_0014 or MetaCyc_GHXD_14_MONOMER

47. Inosine 5'-triphosphate pyrophosphohydrolase, EC 3.6.1.-, 3.6.1.19, 3.6.1.8
   H2O + ITP(3-) ⇌ H(+) + diphosphate(3-) + IMP(2-)  (intracellular)
   Genes: SSUST3_1550

48. IMP 1,2-hydrolase (decyclizing), EC 2.1.2.3, 3.5.4.10
   IMP(2-) + H2O ⇌ 5-formamido-1-(5-phospho-D-ribosyl)imidazole-4-carboxamide(2-)  (intracellular)
   Genes: SSUST3_0034 or MetaCyc_GHXD_50_MONOMER

49. 10-Formyltetrahydrofolate:5'-phosphoribosyl-5-amino-4-imidazolecarboxamide formyltransferase, EC 2.1.2.3
   10-formyltetrahydrofolate(2-) + 5-amino-1-(5-phospho-D-ribosyl)imidazole-4-carboxamide(2-) ⇌ 5-formamido-1-(5-phospho-D-ribosyl)imidazole-4-carboxamide(2-) + (6S)-5,6,7,8-tetrahydrofolate  (intracellular)
   Genes: SSUST3_0034 or SSUST3_0033 or SSUST3_0853 or MetaCyc_GHXD_50_MONOMER

50. 5-formaminoimidazole-4-carboxamide-1-beta-D-ribofuranosyl 5'-monophosphate synthetase, EC 6.3.4.-
   ATP + 5-amino-1-(5-phospho-D-ribosyl)imidazole-4-carboxamide(2-) + formate ⇌ 5-formamido-1-(5-phospho-D-ribosyl)imidazole-4-carboxamide(2-) + ADP + phosphate  (intracellular)
   Genes: SSUST3_0034

51. 10-Formyltetrahydrofolate:5'-phosphoribosylglycinamide formyltransferase, EC 2.1.2.2
   H(+) + N(2)-formyl-N(1)-(5-phospho-D-ribosyl)glycinamide(2-) + (6S)-5,6,7,8-tetrahydrofolate ⇌ 10-formyltetrahydrofolate(2-) + N(1)-(5-phospho-D-ribosyl)glycinamide(1-)  (intracellular)
   Genes: SSUST3_0033 or SSUST3_0034 or SSUST3_0853 or MetaCyc_GHXD_49_MONOMER

52. 5-Phospho-D-ribosylamine:glycine ligase (ADP-forming), EC 6.3.4.13
   H(+) + N(1)-(5-phospho-D-ribosyl)glycinamide(1-) + ADP + phosphate ⇌ glycine + ATP + 5-phosphonato-D-ribosylaminium(1-)  (intracellular)
   Genes: SSUST3_0039 or MetaCyc_GHXD_55_MONOMER

53. 5-Formiminotetrahydrofolate:glycine N-formiminotransferase, EC 2.1.2.4
   glycine + 5-formimidoyltetrahydrofolate(2-) ⇌ N-formimidoylglycine zwitterion + (6S)-5,6,7,8-tetrahydrofolate  (intracellular)
   Genes: MetaCyc_GHXD_1907_MONOMER

54. 5'-Inosinate phosphoribohydrolase, EC 3.2.2.12
   hypoxanthine + D-ribose 5-phosphate ⇌ IMP(2-) + H2O  (intracellular)
   Genes: SSUST3_0014

55. XMP:pyrophosphate phosphoribosyltransferase, EC 2.4.2.22, 2.4.2.8
   9H-xanthine + 5-phosphoribosyl diphosphate ⇌ diphosphate(3-) + 5'-xanthylate(2-)  (intracellular)
   Genes: SSUST3_0014 or MetaCyc_GHXD_1864_MONOMER

56. GMP:diphosphate 5-phospho-alpha-D-ribosyltransferase, EC 2.4.2.22, 2.4.2.7, 2.4.2.8
   guanine + 5-phosphoribosyl diphosphate ⇌ diphosphate(3-) + GMP(3-)  (intracellular)
   Genes: SSUST3_0014 or SSUST3_0679 or MetaCyc_GHXD_14_MONOMER

57. Guanosine 5'-monophosphate phosphohydrolase, EC 3.1.3.1, 3.1.3.2, 3.1.3.25, 3.1.3.31, 3.1.3.5, 3.1.3.6, 3.6.1.11
   guanosine + phosphate ⇌ GMP(3-) + H2O  (intracellular)
   Genes: SSUST3_1382 or MetaCyc_GHXD_1063_MONOMER or MetaCyc_GHXD_1405_MONOMER

58. GTP diphosphohydrolase (diphosphate-forming), EC 3.5.4.25, 3.6.1.19, 3.6.1.55, 3.6.1.8, 3.6.1.9
   H2O + GTP ⇌ H(+) + diphosphate(3-) + GMP(3-)  (intracellular)
   Genes: SSUST3_1550

59. XTP pyrophosphohydrolase, EC 3.6.1.-, 3.6.1.19
   H(+) + diphosphate(3-) + 5'-xanthylate(2-) ⇌ XTP(3-) + H2O  (intracellular)
   Genes: SSUST3_1550

60. 2'-Deoxyinosine-5'-triphosphate pyrophosphohydrolase, EC 3.6.1.-, 3.6.1.19
   dITP + H2O ⇌ H(+) + diphosphate(3-) + dIMP  (intracellular)
   Genes: SSUST3_1550

61. 1-(5'-Phosphoribosyl)-5-amino-4-imidazolecarboxamide:pyrophosphate phosphoribosyltransferase, EC 2.4.2.7
   5-phosphoribosyl diphosphate + 5-amino-4-imidazolecarboxyamide ⇌ diphosphate(3-) + 5-amino-1-(5-phospho-D-ribosyl)imidazole-4-carboxamide(2-)  (intracellular)
   Genes: SSUST3_0679

62. 1-(5'-Phosphoribosyl)-5-amino-4-(N-succinocarboxamide)-imidazole AMP-lyase, EC 4.3.2.2
   (2S)-2-[5-amino-1-(5-O-phosphonato-beta-D-ribosyl)imidazole-4-carboxamido]succinate ⇌ 5-amino-1-(5-phospho-D-ribosyl)imidazole-4-carboxamide(2-) + fumarate(2-)  (intracellular)
   Genes: SSUST3_0043 or MetaCyc_GHXD_59_MONOMER

63. ATP diphosphate-lyase (cyclizing; 3',5'-cyclic-AMP-forming), EC 4.6.1.1
   ATP ⇌ diphosphate(3-) + 3',5'-cyclic AMP(1-)  (intracellular)
   Genes: MetaCyc_GHXD_1116_MONOMER

64. guanosine-3',5'-bis(diphosphate) 3'-diphosphohydrolase, EC 3.1.7.2
   H(+) + guanosine 3',5'-bis(diphosphate) + H2O ⇌ diphosphate(3-) + GDP(2-)  (intracellular)
   Genes: MetaCyc_GHXD_1952_MONOMER

65. ATP:GDP phosphotransferase, EC 2.7.4.6, 2.7.4.8
   H(+) + GTP + ADP ⇌ ATP + GDP(2-)  (intracellular)
   Genes: SSUST3_0975 or SSUST3_1281 or MetaCyc_GHXD_1001_MONOMER

66. Xanthosine 5'-phosphate phosphohydrolase, EC 3.1.3.5
   H2O + 5'-xanthylate(2-) ⇌ xanthosine + phosphate  (intracellular)
   Genes: SSUST3_1382 or MetaCyc_GHXD_1063_MONOMER or MetaCyc_GHXD_1405_MONOMER

67. Xanthosine:orthophosphate ribosyltransferase, EC 2.4.2.-, 2.4.2.1
   9H-xanthine + alpha-D-ribose 1-phosphate(2-) ⇌ xanthosine + phosphate  (intracellular)
   Genes: SSUST3_1309 or SSUST3_1310 or MetaCyc_GHXD_1332_MONOMER or MetaCyc_GHXD_1333_MONOMER

68. hypoxanthine:NAD+ oxidoreductase, EC 1.1.1.204, 1.17.1.4
   H2O + hypoxanthine + NAD(+) ⇌ H(+) + NADH(2-) + 9H-xanthine  (intracellular)

69. R02141, EC 3.5.2.-
   H(+) + 4-ureido-5-imidazole carboxylate ⇌ 9H-xanthine + H2O  (intracellular)

70. Guanine aminohydrolase, EC 3.5.4.3
   H(+) + H2O + guanine ⇌ NH4(+) + 9H-xanthine  (intracellular)

71. (S)-Ureidoglycolate:NADP+ oxidoreductase, EC 1.1.1.154
   H(+) + oxalurate + NADPH ⇌ (-)-ureidoglycolate + NADP(+)  (intracellular)

72. inosine:phosphate alpha-D-ribosyltransferase, EC 2.4.2.1, 2.4.2.15, 2.4.2.44
   hypoxanthine + alpha-D-ribose 1-phosphate(2-) ⇌ inosine + phosphate  (intracellular)
   Genes: SSUST3_1309 or SSUST3_1310 or MetaCyc_GHXD_1332_MONOMER or MetaCyc_GHXD_1333_MONOMER

73. ATP:D-ribose-5-phosphate diphosphotransferase, EC 2.7.6.1
   H(+) + AMP + 5-phosphoribosyl diphosphate ⇌ ATP + D-ribose 5-phosphate  (intracellular)
   Genes: SSUST3_0024 or SSUST3_1092 or MetaCyc_GHXD_40_MONOMER or MetaCyc_GHXD_1117_MONOMER

74. D-Ribose 1,5-phosphomutase, EC 5.4.2.2, 5.4.2.7
   alpha-D-ribose 1-phosphate(2-) ⇌ D-ribose 5-phosphate  (intracellular)
   Genes: SSUST3_1312 or SSUST3_0849 or MetaCyc_GHXD_1335_MONOMER

75. ADP-ribose ribophosphohydrolase, EC 3.6.1.-, 3.6.1.13, 3.6.1.21, 3.6.1.53
   H2O + ADP-D-ribose ⇌ 2 H(+) + AMP + D-ribose 5-phosphate  (intracellular)
   Genes: SSUST3_1427 or MetaCyc_GHXD_1327_MONOMER

76. 1-(5-Phosphoribosyl)-5-amino-4-carboxyimidazole:L-aspartate ligase (ADP-forming), EC 6.3.2.6
   H(+) + (2S)-2-[5-amino-1-(5-O-phosphonato-beta-D-ribosyl)imidazole-4-carboxamido]succinate + ADP + phosphate ⇌ ATP + L-aspartate(1-) + 5-amino-1-(5-phosphonato-D-ribosyl)imidazole-4-carboxylate  (intracellular)
   Genes: SSUST3_0029 or MetaCyc_GHXD_45_MONOMER

77. 5-carboxyamino-1-(5-phospho-D-ribosyl)imidazole carboxymutase, EC 5.4.99.18
   5-amino-1-(5-phosphonato-D-ribosyl)imidazole-4-carboxylate ⇌ 5-carboxylatoamino-1-(5-O-phosphonato-D-ribosyl)imidazole(3-)  (intracellular)
   Genes: SSUST3_0040

78. ATP:ADP phosphatransferase, EC 2.4.2.12, 2.7.4.6, 3.6.4.10
   ATP + ADP ⇌ ATP + ADP  (intracellular)
   Genes: SSUST3_0975 or SSUST3_1281

79. ATP:AMP phosphotransferase, EC 2.7.4.3
   AMP + ATP ⇌ 2 ADP  (intracellular)
   Genes: SSUST3_0097 or MetaCyc_GHXD_112_MONOMER or MetaCyc_GHXD_1836_MONOMER

80. ATP:IDP phosphotransferase, EC 2.7.4.6
   H(+) + ATP + IDP ⇌ ITP(3-) + ADP  (intracellular)
   Genes: SSUST3_0975

81. 2',3'-Cyclic GMP 3'-nucleotidohydrolase, EC 3.1.4.16
   H2O + 2',3'-cyclic GMP ⇌ H(+) + 3'-GMP  (intracellular)
   Genes: SSUST3_1934

82. 2',3'-Cyclic AMP 3'-nucleotidohydrolase, EC 3.1.4.16
   H2O + 2',3'-cyclic AMP ⇌ H(+) + 3'-AMP  (intracellular)
   Genes: SSUST3_1934

83. ATP:dIDP phosphotransferase, EC 2.7.4.6
   dIDP + ATP ⇌ dITP + ADP  (intracellular)
   Genes: SSUST3_0975

84. ATP:adenosine 5'-phosphotransferase, EC 2.7.1.20, 2.7.1.74
   H(+) + AMP + ADP ⇌ adenosine + ATP  (intracellular)
   Genes: SSUST3_1382

85. Adenosine 5'-monophosphate phosphohydrolase, EC 3.1.3.1, 3.1.3.2, 3.1.3.31, 3.1.3.5, 3.1.3.6, 3.6.1.11, 3.6.1.5, 3.6.1.9
   adenosine + phosphate ⇌ AMP + H2O  (intracellular)
   Genes: SSUST3_1382 or MetaCyc_GHXD_1063_MONOMER or MetaCyc_GHXD_1405_MONOMER

86. Adenosine:phosphate alpha-D-ribosyltransferase, EC 2.4.2.1, 2.4.2.28
   adenosine + phosphate ⇌ adenine + alpha-D-ribose 1-phosphate(2-)  (intracellular)
   Genes: SSUST3_1309 or SSUST3_1310 or MetaCyc_GHXD_1332_MONOMER or MetaCyc_GHXD_1333_MONOMER

87. Adenosine ribohydrolase, EC 3.2.2.1, 3.2.2.7, 3.2.2.8
   H2O + adenosine ⇌ adenine + beta-D-ribose  (intracellular)
   Genes: SSUST3_1309 or SSUST3_1310

88. guanosine:phosphate alpha-D-ribosyltransferase, EC 2.4.2.1, 2.4.2.15
   guanine + alpha-D-ribose 1-phosphate(2-) ⇌ guanosine + phosphate  (intracellular)
   Genes: SSUST3_1309 or SSUST3_1310

89. Carbamoyl-phosphate:oxamate carbamoyltransferase, EC 2.1.3.5
   oxalurate + phosphate ⇌ carbamoyl phosphate(2-) + oxamate  (intracellular)

90. ATP phosphohydrolase, EC 3.6.3.6
   H2O + ATP ⇌ H(+) + ADP + phosphate  (intracellular)
   Genes: MetaCyc_GHXD_279_MONOMER or MetaCyc_GHXD_1020_MONOMER or MetaCyc_GHXD_1734_MONOMER or MetaCyc_GHXD_909_MONOMER or MetaCyc_GHXD_1441_MONOMER

91. guanosine 3'-diphosphate 5'-triphosphate 5'-phosphohydrolase, EC 3.6.1.11, 3.6.1.40
   2 H(+) + guanosine 3',5'-bis(diphosphate) + phosphate ⇌ H(+) + guanosine 3'-diphosphate 5'-triphosphate + H2O  (intracellular)

92. ATP:GTP 3'-diphosphotransferase, EC 2.7.6.5
   H(+) + AMP + guanosine 3'-diphosphate 5'-triphosphate ⇌ ATP + GTP  (intracellular)
   Genes: SSUST3_1090 or SSUST3_1933 or MetaCyc_GHXD_1952_MONOMER

Genes: SSUST3_1281, SSUST3_0975, MetaCyc_GHXD_1303_MONOMER, SSUST3_0024, SSUST3_1092, MetaCyc_GHXD_40_MONOMER, MetaCyc_GHXD_1117_MONOMER, SSUST3_1312, SSUST3_0849, MetaCyc_GHXD_1335_MONOMER, SSUST3_1221, SSUST3_1222, MetaCyc_GHXD_1243_MONOMER, MetaCyc_GHXD_1244_MONOMER, SSUST3_0031, MetaCyc_GHXD_47_MONOMER, MetaCyc_GHXD_489_MONOMER, SSUST3_0039, MetaCyc_GHXD_55_MONOMER, SSUST3_0033, SSUST3_0034, SSUST3_0853, MetaCyc_GHXD_49_MONOMER, SSUST3_0032, MetaCyc_GHXD_48_MONOMER, MetaCyc_GHXD_50_MONOMER, SSUST3_0043, MetaCyc_GHXD_59_MONOMER, SSUST3_0029, MetaCyc_GHXD_45_MONOMER, SSUST3_1769, SSUST3_0101, SSUST3_0131, SSUST3_0132, SSUST3_0345, SSUST3_0418, SSUST3_1949, SSUST3_0002, SSUST3_0604, SSUST3_0823, SSUST3_1283, SSUST3_1384, SSUST3_1474, SSUST3_1794, MetaCyc_GHXD_1001_MONOMER, SSUST3_0097, MetaCyc_GHXD_112_MONOMER, MetaCyc_GHXD_1836_MONOMER, SSUST3_1806, MetaCyc_GHXD_1824_MONOMER, SSUST3_1382, MetaCyc_GHXD_1063_MONOMER, MetaCyc_GHXD_1405_MONOMER, SSUST3_0679, MetaCyc_GHXD_716_MONOMER, SSUST3_1287, MetaCyc_GHXD_1309_MONOMER, MetaCyc_GHXD_1916_MONOMER, SSUST3_1309, SSUST3_1310, MetaCyc_GHXD_1332_MONOMER, MetaCyc_GHXD_1333_MONOMER, SSUST3_0952, MetaCyc_GHXD_979_MONOMER, SSUST3_2021, MetaCyc_GHXD_2040_MONOMER, SSUST3_0996, MetaCyc_GHXD_1022_MONOMER, MetaCyc_GHXD_1974_MONOMER, SSUST3_0014, MetaCyc_GHXD_14_MONOMER, MetaCyc_GHXD_1864_MONOMER, SSUST3_0417, MetaCyc_GHXD_444_MONOMER, SSUST3_1090, SSUST3_1933, MetaCyc_GHXD_1952_MONOMER, SSUST3_0030, MetaCyc_GHXD_46_MONOMER, SSUST3_1550, SSUST3_1934, SSUST3_1427, MetaCyc_GHXD_1327_MONOMER, SSUST3_0782, MetaCyc_GHXD_816_MONOMER, SSUST3_0041, SSUST3_0040, MetaCyc_GHXD_1907_MONOMER, MetaCyc_GHXD_1116_MONOMER, MetaCyc_GHXD_279_MONOMER, MetaCyc_GHXD_1020_MONOMER, MetaCyc_GHXD_1734_MONOMER, MetaCyc_GHXD_909_MONOMER, MetaCyc_GHXD_1441_MONOMER, MetaCyc_GHXD_56_MONOMER, MetaCyc_GHXD_57_MONOMER

Subsystem: Purine metabolism